Geraniol degradation in Escherichia coli KTE14
Subsystem of AGORA2 Escherichia coli KTE14, a genome-scale metabolic model of Escherichia coli KTE14, version 2.01. It holds 4 reactions and 10 genes.

1. geranyl-diphosphate diphosphate-lyase [(3R)-linalool-forming] (GDPDPL)
   Geranyl diphosphate + H2O ⇌ (3R)-Linalool + Diphosphate  (cytosol)
   Genes: WP_000424181.1 or WCS_RS03760

2. geranial:NAD+ oxidoreductase (GRNLOR)
   H2O + NAD+ + trans-Citral ⇌ Geranic acid + 2 H+ + NADH  (cytosol)
   Genes: WCS_RS13525 or WP_000799956.1

3. 3-hydroxy-5-methylhex-4-enoyl-CoA:NAD+ oxidoreductase (HMHOR)
   3-Hydroxy-5-methylhex-4-enoyl-CoA + NAD+ ⇌ 5-Methyl-3-oxo-4-hexenoyl-CoA + H+ + NADH  (cytosol)
   Genes: WCS_RS11490 or WCS_RS19165

4. 3-hydroxy-3-(4-methylpent-3-en-1-yl)glutaryl-CoA acetate-lyase (HMPGCOAAL)
   3-Hydroxy-3-(4-methylpent-3-en-1-yl)glutaryl-CoA ⇌ 7-Methyl-3-oxo-6-octenoyl-CoA + Acetate  (cytosol)
   Genes: WP_000224714.1 or WCS_RS14525 or WCS_RS15945 or WP_001149832.1